S86_minglc_871_04-11-2021 (andreas-wagner-uzh/community-assembly-2022): Flavonoid biosynthesis
Organism: an organism or community that the file does not name
6 reactions.
The model file names no subsystems; reactions are grouped by the subsystem or pathway that their identifiers have in BiGG, VMH, KEGG or MetaCyc, so a group may be only a fragment of its pathway.

1. leucocyanidin,2-oxoglutarate:oxygen oxidoreductase (R05723)
   O2 + 2-Oxoglutarate + Resivit → H2O + CO2 + Succinate + Taxifolin  (cytosol)

2. malonyl-CoA:caffeoyl-CoA malonyltransferase (cyclizing) (R07988)
   3 Malonyl-CoA + Caffeoyl-CoA → 4 CoA + 3 CO2 + Eriodictyol chalcone  (cytosol)

3. rxn07781 (R07991)
   Eriodictyol chalcone → Eriodictyol  (cytosol)

4. cis-3,4-leucopelargonidin:NADP+ 4-oxidoreductase (R03123)
   NADPH + H+ + Aromadendrin → NADP + cis-3,4-Leucopelargonidin  (cytosol)

5. Malonyl-CoA:4-Coumaroyl-CoA malonyltransferase(cyclizing) (R01613)
   3 Malonyl-CoA + 4-Coumaroyl-CoA → 4 CoA + 3 CO2 + Isosalipurpol  (cytosol)

6. flavonoid,NADPH:oxygen oxidoreductase (3'-hydroxylating) (R02442)
   NADPH + O2 + H+ + Naringenin → H2O + NADP + Eriodictyol  (cytosol)